# Valine, leucine and isoleucine biosynthesis - Shewanella sp. Arc9-LZ
KEGG pathway shea00290
Organism: Shewanella sp. Arc9-LZ (Prokaryotes > Bacteria > other Gammaproteobacteria > Shewanella)
Derived from the reference map by orthology, which does not show that the pathway is active here.
Class: Metabolism > Amino acid metabolism

## Valine/isoleucine biosynthesis, pyruvate => valine / 2-oxobutanoate => isoleucine (module M00019, complete in this genome)
Step 1: Pyruvate => (S)-2-Acetolactate. (S)-2-Acetolactate + CO2 <=> 2 Pyruvate (R00226, EC 2.2.1.6). Catalysed by acetolactate synthase I/II/III large subunit: GUY17_02210, GUY17_08485; acetolactate synthase I/III small subunit: ilvN (GUY17_08480); acetolactate synthase II small subunit: ilvM (GUY17_02215).
Step 2: (S)-2-Acetolactate <=> 3-Hydroxy-3-methyl-2-oxobutanoic acid (R05071, EC 1.1.1.86). Catalysed by ketol-acid reductoisomerase: ilvC (GUY17_02200).
Step 3: 3-Hydroxy-3-methyl-2-oxobutanoic acid <=> (R)-2,3-Dihydroxy-3-methylbutanoate. (R)-2,3-Dihydroxy-3-methylbutanoate + NADP+ <=> 3-Hydroxy-3-methyl-2-oxobutanoic acid + NADPH + H+ (R04440, EC 1.1.1.86). Catalysed by ketol-acid reductoisomerase: ilvC.
Alternative to steps 2-3: (S)-2-Acetolactate => (R)-2,3-Dihydroxy-3-methylbutanoate. (R)-2,3-Dihydroxy-3-methylbutanoate + NADP+ <=> (S)-2-Acetolactate + NADPH + H+ (R04439, EC 1.1.1.86). Catalysed by ketol-acid reductoisomerase: ilvC.
Step 4: (R)-2,3-Dihydroxy-3-methylbutanoate => 3-Methyl-2-oxobutanoic acid. (R)-2,3-Dihydroxy-3-methylbutanoate <=> 3-Methyl-2-oxobutanoic acid + H2O (R04441, EC 4.2.1.9). Catalysed by dihydroxy-acid dehydratase: ilvD (GUY17_02220).
Step 5: 3-Methyl-2-oxobutanoic acid => L-Valine. L-Valine + 2-Oxoglutarate <=> 3-Methyl-2-oxobutanoic acid + L-Glutamate (R01214, EC 2.6.1.42). Catalysed by branched-chain amino acid aminotransferase: GUY17_02165.
Step 6: New starting compound: 2-Oxobutanoate => (S)-2-Aceto-2-hydroxybutanoate. Pyruvate + 2-Oxobutanoate <=> (S)-2-Aceto-2-hydroxybutanoate + CO2 (R08648, EC 2.2.1.6). Catalysed by acetolactate synthase I/II/III large subunit: GUY17_02210, GUY17_08485; acetolactate synthase I/III small subunit: ilvN; acetolactate synthase II small subunit: ilvM.
Step 7: (S)-2-Aceto-2-hydroxybutanoate <=> (R)-3-Hydroxy-3-methyl-2-oxopentanoate (R05069, EC 1.1.1.86). Catalysed by ketol-acid reductoisomerase: ilvC.
Step 8: (R)-3-Hydroxy-3-methyl-2-oxopentanoate <=> (R)-2,3-Dihydroxy-3-methylpentanoate. (R)-2,3-Dihydroxy-3-methylpentanoate + NADP+ <=> (R)-3-Hydroxy-3-methyl-2-oxopentanoate + NADPH + H+ (R05068, EC 1.1.1.86). Catalysed by ketol-acid reductoisomerase: ilvC.
Step 9: (R)-2,3-Dihydroxy-3-methylpentanoate => (S)-3-Methyl-2-oxopentanoic acid. (R)-2,3-Dihydroxy-3-methylpentanoate <=> (S)-3-Methyl-2-oxopentanoic acid + H2O (R05070, EC 4.2.1.9). Catalysed by dihydroxy-acid dehydratase: ilvD.
Step 10: (S)-3-Methyl-2-oxopentanoic acid => L-Isoleucine. L-Isoleucine + 2-Oxoglutarate <=> (S)-3-Methyl-2-oxopentanoic acid + L-Glutamate (R02199, EC 2.6.1.42). Catalysed by branched-chain amino acid aminotransferase: GUY17_02165.

## Leucine biosynthesis, 2-oxoisovalerate => 2-oxoisocaproate (module M00432, complete in this genome)
Step 1: 3-Methyl-2-oxobutanoic acid + Acetyl-CoA => alpha-Isopropylmalate. alpha-Isopropylmalate + CoA <=> Acetyl-CoA + 3-Methyl-2-oxobutanoic acid + H2O (R01213, EC 2.3.3.13). Catalysed by 2-isopropylmalate synthase: leuA (GUY17_19820).
Step 2: alpha-Isopropylmalate <=> (2R,3S)-3-Isopropylmalate. alpha-Isopropylmalate <=> 2-Isopropylmaleate + H2O (R03968, EC 4.2.1.33). Catalysed by 3-isopropylmalate/(R)-2-methylmalate dehydratase large subunit: leuC (GUY17_19810); 3-isopropylmalate/(R)-2-methylmalate dehydratase small subunit: leuD (GUY17_19805). Then: (2R,3S)-3-Isopropylmalate <=> 2-Isopropylmaleate + H2O (R04001, EC 4.2.1.33). Catalysed by 3-isopropylmalate/(R)-2-methylmalate dehydratase large subunit: leuC; 3-isopropylmalate/(R)-2-methylmalate dehydratase small subunit: leuD.
Step 3: (2R,3S)-3-Isopropylmalate => 4-Methyl-2-oxopentanoate. (2R,3S)-3-Isopropylmalate + NAD+ <=> (2S)-2-Isopropyl-3-oxosuccinate + NADH + H+ (R04426, EC 1.1.1.85). Catalysed by 3-isopropylmalate dehydrogenase: leuB (GUY17_19815). Then: 4-Methyl-2-oxopentanoate + CO2 <=> (2S)-2-Isopropyl-3-oxosuccinate (R01652). Non-enzymatic.

## Isoleucine biosynthesis, pyruvate => 2-oxobutanoate (module M00535, partly present)
Step 1: Pyruvate => (R)-2-Methylmalate. Reaction R07399. No gene is listed for this step.
Step 2: (R)-2-Methylmalate => 2-Methylmaleate. (R)-2-Methylmalate <=> 2-Methylmaleate + H2O (R03896, EC 4.2.1.35). Catalysed by 3-isopropylmalate/(R)-2-methylmalate dehydratase large subunit: leuC; 3-isopropylmalate/(R)-2-methylmalate dehydratase small subunit: leuD.
Step 3: 2-Methylmaleate => D-erythro-3-Methylmalate. 2-Methylmaleate + H2O <=> D-erythro-3-Methylmalate (R03898, EC 4.2.1.35). Catalysed by 3-isopropylmalate/(R)-2-methylmalate dehydratase large subunit: leuC; 3-isopropylmalate/(R)-2-methylmalate dehydratase small subunit: leuD.
Step 4: D-erythro-3-Methylmalate => 2-Oxobutanoate. 2-Oxobutanoate + CO2 + NADH + H+ <=> D-erythro-3-Methylmalate + NAD+ (R00994, EC 1.1.1.85). Catalysed by 3-isopropylmalate dehydrogenase: leuB.

## Further reactions
L-Threonine => 2-Oxobutanoate. L-Threonine <=> 2-Oxobutanoate + Ammonia (R00996, EC 4.3.1.19). Catalysed by threonine dehydratase: ilvA (GUY17_02225).
3-Methyl-2-oxobutanoic acid <=> L-Valine. L-Valine + Pyruvate <=> 3-Methyl-2-oxobutanoic acid + L-Alanine (R01215, EC 2.6.1.66). Catalysed by alanine-synthesizing transaminase: GUY17_10000.
3-Methyl-2-oxobutanoic acid => L-Valine. L-Valine + H2O + NAD+ <=> 3-Methyl-2-oxobutanoic acid + Ammonia + NADH + H+ (R01434, EC 1.4.1.9). Catalysed by leucine dehydrogenase: GUY17_12105.
(S)-3-Methyl-2-oxopentanoic acid => L-Isoleucine. L-Isoleucine + NAD+ + H2O <=> (S)-3-Methyl-2-oxopentanoic acid + Ammonia + NADH + H+ (R02196, EC 1.4.1.9). Catalysed by leucine dehydrogenase: GUY17_12105.
L-Leucine <=> 4-Methyl-2-oxopentanoate. L-Leucine + H2O + NAD+ <=> 4-Methyl-2-oxopentanoate + Ammonia + NADH + H+ (R01088, EC 1.4.1.9). Catalysed by leucine dehydrogenase: GUY17_12105.
L-Leucine <=> 4-Methyl-2-oxopentanoate. L-Leucine + 2-Oxoglutarate <=> 4-Methyl-2-oxopentanoate + L-Glutamate (R01090, EC 2.6.1.42). Catalysed by branched-chain amino acid aminotransferase: GUY17_02165.

## Modules complete in this genome
Valine/isoleucine biosynthesis, pyruvate => valine / 2-oxobutanoate => isoleucine (M00019)
Isoleucine biosynthesis, threonine => 2-oxobutanoate => isoleucine (M00570)
Leucine biosynthesis, 2-oxoisovalerate => 2-oxoisocaproate (M00432)
